Generated by homology with MetaCyc database (JunGeng/Microbiota-D3): adenosine ribonucleotides de novo biosynthesis
Organism: Veillonella parvula DSM 2008
3 reactions and 3 genes.

- GTP + IMP + L-aspartate => adenylo-succinate + GDP + 2 H+ + phosphate in the system. adenylosuccinate synthetase;adenylosuccinate synthase (EC 6.3.4.4), encoded by CKV63_RS09005 [WP_012864951.1].
- adenylo-succinate <=> AMP + fumarate in the system. adenylosuccinate lyase (EC 4.3.2.2), encoded by purB [WP_004694564.1].
- AMP + ATP <=> 2 ADP in the system. adenylate kinase;AMP kinase (EC 2.7.4.3), encoded by CKV63_RS07575 [WP_004695145.1].

Genes: purB, CKV63_RS09005, CKV63_RS07575